380_genome (pavan-kumar-s/community_modelling): sporopollenin precursors biosynthesis
Organism: an organism or community that the file does not name
14 reactions.

- H2O + Palmitoyl-CoA => H+ + CoA + Palmitate in the cytosol. Palmitoyl-CoA hydrolase (EC 3.1.2.2), no gene assigned. KEGG R01274; MetaNetX MNXR99131.
- H2O + Decanoyl-CoA => H+ + CoA + Decanoate in the cytosol. decanoyl-CoA hydrolase (EC 3.1.2.2), no gene assigned. MetaNetX MNXR122908.
- H2O + Lauroyl-CoA => H+ + CoA + ddca in the cytosol. lauroyl-CoA hydrolase (EC 3.1.2.2), no gene assigned. MetaNetX MNXR122907.
- H2O + Myristoyl-CoA => H+ + CoA + Myristic acid in the cytosol. myristoyl-CoA hydrolase (EC 3.1.2.2), no gene assigned. MetaNetX MNXR122906.
- H2O + strcoa => H+ + CoA + ocdca in the cytosol. Stearoyl-CoA hydrolase (EC 3.1.2.2), no gene assigned. KEGG R08174; MetaNetX MNXR99133.
- H2O + Icosanoyl-CoA => 2 H+ + CoA + Arachidic acid in the cytosol. Icosanoyl-CoA hydrolase (EC 3.1.2.2), no gene assigned. KEGG R08175; MetaNetX MNXR111749.
- H2O + Oleoyl-CoA => H+ + CoA + Oleate in the cytosol. Oleoyl-CoA hydrolase (EC 3.1.2.2), no gene assigned. KEGG R08176; MetaNetX MNXR111750.
- H2O + Linoleoyl-CoA => 2 H+ + CoA + Linoleate in the cytosol. Linoleoyl-CoA hydrolase (EC 3.1.2.2), no gene assigned. KEGG R08177; MetaNetX MNXR99136.
- H2O + alpha-Linolenoyl-CoA => 2 H+ + CoA + Linolenate in the cytosol. rxn11713 (EC 3.1.2.2), no gene assigned. KEGG R08178; MetaNetX MNXR99138.
- H2O + (5Z,8Z,11Z,14Z,17Z)-Icosapentaenoyl-CoA => 2 H+ + CoA + Eicosapentaenoic acid in the cytosol. rxn11714 (EC 3.1.2.2), no gene assigned. KEGG R08179; MetaNetX MNXR111751.
- H2O + (4Z,7Z,10Z,13Z,16Z,19Z)-Docosahexaenoyl-CoA => 2 H+ + CoA + Docosahexaenoic acid in the cytosol. rxn11715 (EC 3.1.2.2), no gene assigned. KEGG R08180; MetaNetX MNXR111752.
- H2O + gamma-Linolenoyl-CoA => 2 H+ + CoA + Gamolenic acid in the cytosol. rxn11716 (EC 3.1.2.2), no gene assigned. KEGG R08181; MetaNetX MNXR111753.
- H2O + 8,11,14-Icosatrienoyl-CoA => 2 H+ + CoA + 8,11,14-Icosatrienoate in the cytosol. rxn11717 (EC 3.1.2.2), no gene assigned. KEGG R08182; MetaNetX MNXR111754.
- H2O + Arachidonyl-CoA => 2 H+ + CoA + Arachidonate in the cytosol. rxn11718 (EC 3.1.2.2), no gene assigned. KEGG R08183; MetaNetX MNXR111755.